Generated by homology with MetaCyc database (JunGeng/Microbiota-D3): 5-aminoimidazole ribonucleotide biosynthesis II
Organism: Segatella copri DSM 18205
3 reactions and 3 genes.

- 5-phospho-beta-D-ribosylamine + ATP + glycine => N1-(5-phospho-beta-D-ribosyl)glycinamide + ADP + H+ + phosphate in the system. phosphoribosylaminemdashglycine ligase;phosphoribosylglycinamidine synthetase;phosphoribosylglycinamide ligase (EC 6.3.4.13), encoded by purD [WP_006847735.1]. Rhea 17453; KEGG R04144.
- N1-(5-phospho-beta-D-ribosyl)glycinamide + ATP + formate => N2-formyl-N1-(5-phospho-beta-D-ribosyl)glycinamide + ADP + H+ + phosphate in the system. phosphoribosylglycinamide formyltransferase, encoded by purT [WP_006847765.1]. Rhea 24830; KEGG R06974.
- N2-formyl-N1-(5-phospho-beta-D-ribosyl)glycinamide + ATP + L-glutamine + H2O => 2-(formamido)-N1-(5-phospho-beta-D-ribosyl)acetamidine + ADP + L-glutamate + H+ + phosphate in the system. phosphoribosylformylglycinamidine synthase;phosphoribosylformylglycinamide synthetase;phosphoribosylformylglycinamidine synthetase (EC 6.3.5.3), encoded by purL [WP_006848524.1]. Rhea 17129; KEGG R04463.